One subsystem of output (mishakula-group/BioEMMA_article), a genome-scale metabolic model of an organism or community that the file does not name: 7 reactions and 1 gene.

1. 1D-myo-Inositol 1-phosphate phosphohydrolase, EC 3.1.3.25
   H2O + Inositol 1-phosphate -> Phosphate + L-Inositol  (cytosol)
   Genes: GJPNBCKF_01252
   KEGG R01185; MetaNetX MNXR101570

2. 1D-myo-Inositol 4-phosphate phosphohydrolase, EC 3.1.3.25
   H2O + Inositol 4-phosphate -> Phosphate + L-Inositol  (cytosol)
   Genes: GJPNBCKF_01252
   KEGG R01186; MetaNetX MNXR101579

3. 1D-myo-Inositol 3-phosphate phosphohydrolase, EC 3.1.3.25
   H2O + Inositol 3-phosphate -> Phosphate + L-Inositol  (cytosol)
   Genes: GJPNBCKF_01252
   KEGG R01187; MetaNetX MNXR101574

4. myo-inositol-phosphate phosphohydrolase, EC 3.1.3.25
   H2O + myo-Inositol phosphate -> Phosphate + L-Inositol  (cytosol)
   Genes: GJPNBCKF_01252
   KEGG R07343; MetaNetX MNXR111006

5. RXN-10953, EC 3.1.3.25
   H2O + L-myo-Inositol 5-phosphate -> Phosphate + H+ + L-Inositol  (cytosol)
   Genes: GJPNBCKF_01252

6. RXN-10949, EC 3.1.3.25
   H2O + (1R,2R,3R,4R,5R,6S)-2,3,4,5,6-pentahydroxycyclohexyl phosphate -> Phosphate + L-Inositol  (cytosol)
   Genes: GJPNBCKF_01252

7. myo-Inositol Synthesis, EC 3.1.3.25
   H2O + D-glucose-6-phosphate -> Phosphate + L-Inositol  (cytosol)
   Genes: GJPNBCKF_01252

Subsystem: myo-inositol biosynthesis